# Carbon metabolism - Enterobacter chuandaensis
KEGG pathway echu01200
Organism: Enterobacter chuandaensis (Prokaryotes > Bacteria > Enterobacteria > Enterobacter)
Derived from the reference map by orthology, which does not show that the pathway is active here.
Only part of this genome's gene assignments is listed here.
Class: Pathway map

Carbon metabolism is the most basic aspect of life. This map presents an overall view of central carbon metabolism, where the number of carbons is shown for each compound denoted by a circle, excluding a cofactor (CoA, CoM, THF, or THMPT) that is replaced by an asterisk. The map contains carbon utilization pathways of glycolysis (map00010), pentose phosphate pathway (map00030), and citrate cycle (map00020), and six known carbon fixation pathways (map00710 and map00720) as well as some pathways of methane metabolism (map00680). The six carbon fixation pathways are: (1) reductive pentose phosphate cycle (Calvin cycle) in plants and cyanobacteria that perform oxygenic photosynthesis, (2) reductive citrate cycle in photosynthetic green sulfur bacteria and some chemolithoautotrophs, (3) 3-hydroxypropionate bi-cycle in photosynthetic green nonsulfur bacteria, two variants of 4-hydroxybutyrate pathways in Crenarchaeota called (4) hydroxypropionate-hydroxybutyrate cycle and (5) dicarboxylate-hydroxybutyrate cycle, and (6) reductive acetyl-CoA pathway in methanogenic bacteria.

Glycolysis (Embden-Meyerhof pathway), glucose => pyruvate (module M00001, complete in this genome)
1) alpha-D-Glucose => alpha-D-Glucose 6-phosphate. ATP + alpha-D-Glucose <=> ADP + alpha-D-Glucose 6-phosphate (R01786, EC 2.7.1.2). Catalysed by glucokinase: glk (RQP59_17000).
2) alpha-D-Glucose 6-phosphate <=> D-Fructose 6-phosphate (R13199, EC 5.3.1.9). Catalysed by glucose-6-phosphate isomerase: pgi (RQP59_01245).
3) D-Fructose 6-phosphate => D-Fructose 1,6-bisphosphate. ATP + D-Fructose 6-phosphate <=> ADP + D-Fructose 1,6-bisphosphate (R00756, EC 2.7.1.11). Catalysed by 6-phosphofructokinase 1: pfkA (RQP59_23235); 6-phosphofructokinase 2: pfkB (RQP59_09430).
4) D-Fructose 1,6-bisphosphate <=> Glycerone phosphate + D-Glyceraldehyde 3-phosphate (R01068, EC 4.1.2.13). Catalysed by fructose-bisphosphate aldolase, class II: fbaA (RQP59_19430); fructose-bisphosphate aldolase, class I: fbaB (RQP59_15840).
5) Glycerone phosphate <=> D-Glyceraldehyde 3-phosphate. D-Glyceraldehyde 3-phosphate <=> Glycerone phosphate (R01015, EC 5.3.1.1). Catalysed by triosephosphate isomerase (TIM): tpiA (RQP59_23215).
6) D-Glyceraldehyde 3-phosphate <=> 3-Phospho-D-glyceroyl phosphate. D-Glyceraldehyde 3-phosphate + Orthophosphate + NAD+ <=> 3-Phospho-D-glyceroyl phosphate + NADH + H+ (R01061, EC 1.2.1.12). Catalysed by glyceraldehyde 3-phosphate dehydrogenase (phosphorylating): gapA (RQP59_09200), gap (RQP59_11155), gap (RQP59_13270).
7) 3-Phospho-D-glyceroyl phosphate <=> 3-Phospho-D-glycerate. ATP + 3-Phospho-D-glycerate <=> ADP + 3-Phospho-D-glyceroyl phosphate (R01512, EC 2.7.2.3). Catalysed by phosphoglycerate kinase: pgk (RQP59_19435).
8) 3-Phospho-D-glycerate <=> 2-Phospho-D-glycerate. 2-Phospho-D-glycerate <=> 3-Phospho-D-glycerate (R01518, EC 5.4.2.11, 5.4.2.12). Catalysed by 2,3-bisphosphoglycerate-dependent phosphoglycerate mutase: gpmA (RQP59_06840); 2,3-bisphosphoglycerate-independent phosphoglycerate mutase: gpmM (RQP59_00675); 2,3-bisphosphoglycerate-dependent phosphoglycerate mutase: gpmB (RQP59_03735).
9) 2-Phospho-D-glycerate <=> Phosphoenolpyruvate. 2-Phospho-D-glycerate <=> Phosphoenolpyruvate + H2O (R00658, EC 4.2.1.11). Catalysed by enolase 1/2/3: eno (RQP59_18745).
10) Phosphoenolpyruvate => Pyruvate. ATP + Pyruvate <=> ADP + Phosphoenolpyruvate (R00200, EC 2.7.1.40). Catalysed by pyruvate kinase: pykF (RQP59_09710), pyk (RQP59_14205).

Citrate cycle (TCA cycle, Krebs cycle) (module M00009, complete in this genome)
1) Acetyl-CoA + Oxaloacetate <=> Citrate. Citrate + CoA <=> Acetyl-CoA + H2O + Oxaloacetate (R00351, EC 2.3.3.1). Catalysed by citrate synthase: RQP59_06675.
2) Citrate => Isocitrate. Citrate <=> cis-Aconitate + H2O (R01325, EC 4.2.1.3). Catalysed by aconitate hydratase 2 / 2-methylisocitrate dehydratase: acnB (RQP59_04270), acnB (RQP59_12440); aconitate hydratase A / 2-methylisocitrate dehydratase: acnA (RQP59_11790). Then: Isocitrate <=> cis-Aconitate + H2O (R01900, EC 4.2.1.3). Catalysed by aconitate hydratase 2 / 2-methylisocitrate dehydratase: acnB; aconitate hydratase A / 2-methylisocitrate dehydratase: acnA. Alternatively: Citrate <=> Isocitrate (R01324, EC 4.2.1.3). Catalysed by aconitate hydratase 2 / 2-methylisocitrate dehydratase: acnB; aconitate hydratase A / 2-methylisocitrate dehydratase: acnA.
3) Isocitrate => 2-Oxoglutarate. Isocitrate + NADP+ <=> Oxalosuccinate + NADPH + H+ (R01899, EC 1.1.1.42). Catalysed by isocitrate dehydrogenase: icd (RQP59_09095). Then: Oxalosuccinate <=> 2-Oxoglutarate + CO2 (R00268, EC 1.1.1.42). Catalysed by isocitrate dehydrogenase: icd. Alternatively: Isocitrate + NADP+ <=> 2-Oxoglutarate + CO2 + NADPH + H+ (R00267, EC 1.1.1.42). Catalysed by isocitrate dehydrogenase: icd.
4) 2-Oxoglutarate + Enzyme N6-(lipoyl)lysine => [Dihydrolipoyllysine-residue succinyltransferase] S-succinyldihydrolipoyllysine. 2-Oxoglutarate + Thiamin diphosphate <=> 3-Carboxy-1-hydroxypropyl-ThPP + CO2 (R00621, EC 1.2.4.2). Catalysed by 2-oxoglutarate dehydrogenase E1 component: sucA (RQP59_06700). Then: 3-Carboxy-1-hydroxypropyl-ThPP + Enzyme N6-(lipoyl)lysine <=> [Dihydrolipoyllysine-residue succinyltransferase] S-succinyldihydrolipoyllysine + Thiamin diphosphate (R03316, EC 1.2.4.2). Catalysed by 2-oxoglutarate dehydrogenase E1 component: sucA. Alternatively: 2-Oxoglutarate + Enzyme N6-(lipoyl)lysine <=> [Dihydrolipoyllysine-residue succinyltransferase] S-succinyldihydrolipoyllysine + CO2 (R01700, EC 1.2.4.2). Catalysed by 2-oxoglutarate dehydrogenase E1 component: sucA.
5) [Dihydrolipoyllysine-residue succinyltransferase] S-succinyldihydrolipoyllysine => Succinyl-CoA + Enzyme N6-(dihydrolipoyl)lysine. Succinyl-CoA + Enzyme N6-(dihydrolipoyl)lysine <=> CoA + [Dihydrolipoyllysine-residue succinyltransferase] S-succinyldihydrolipoyllysine (R02570, EC 2.3.1.61). Catalysed by 2-oxoglutarate dehydrogenase E2 component (dihydrolipoamide succinyltransferase): odhB (RQP59_06705).
6) Enzyme N6-(dihydrolipoyl)lysine => Enzyme N6-(lipoyl)lysine. Enzyme N6-(dihydrolipoyl)lysine + NAD+ <=> Enzyme N6-(lipoyl)lysine + NADH + H+ (R07618, EC 1.8.1.4). Catalysed by dihydrolipoyl dehydrogenase: lpdA (RQP59_04250).
7) Succinyl-CoA <=> Succinate. ATP + Succinate + CoA <=> ADP + Orthophosphate + Succinyl-CoA (R00405, EC 6.2.1.5). Catalysed by succinyl-CoA synthetase alpha subunit: sucD (RQP59_06715); succinyl-CoA synthetase beta subunit: sucC (RQP59_06710).
8) Succinate <=> Fumarate. Quinone + Succinate <=> Hydroquinone + Fumarate (R02164, EC 1.3.5.1). Catalysed by succinate dehydrogenase flavoprotein subunit: sdhA (RQP59_06690); succinate dehydrogenase iron-sulfur subunit: sdhB (RQP59_06695); succinate dehydrogenase cytochrome b subunit: sdhC (RQP59_06680); succinate dehydrogenase membrane anchor subunit: sdhD (RQP59_06685); succinate dehydrogenase flavoprotein subunit: frdA (RQP59_02305); succinate dehydrogenase iron-sulfur subunit: frdB (RQP59_02300); succinate dehydrogenase subunit C: frdC (RQP59_02295); succinate dehydrogenase subunit D: frdD (RQP59_02290).
9) Fumarate <=> (S)-Malate. (S)-Malate <=> Fumarate + H2O (R01082, EC 4.2.1.2). Catalysed by fumarate hydratase, class I: fumA (RQP59_10070), fumA (RQP59_14915); fumarate hydratase, class II: fumC (RQP59_10075).
10) (S)-Malate => Oxaloacetate. (S)-Malate + NAD+ <=> Oxaloacetate + NADH + H+ (R00342, EC 1.1.1.37). Catalysed by malate dehydrogenase: mdh (RQP59_21090). Alternatively: (S)-Malate + Quinone <=> Oxaloacetate + Hydroquinone (R00361, EC 1.1.5.4). Catalysed by malate dehydrogenase (quinone): mqo (RQP59_16300).

Pentose phosphate pathway, oxidative phase, glucose-6P => ribulose-5P (module M00006, complete in this genome)
1) beta-D-Glucose 6-phosphate => D-Glucono-1,5-lactone 6-phosphate. beta-D-Glucose 6-phosphate + NADP+ <=> D-Glucono-1,5-lactone 6-phosphate + NADPH + H+ (R02736, EC 1.1.1.363, 1.1.1.49). Catalysed by glucose-6-phosphate 1-dehydrogenase: zwf (RQP59_14195). Alternatively: beta-D-Glucose 6-phosphate + NAD+ <=> D-Glucono-1,5-lactone 6-phosphate + NADH + H+ (R10907, EC 1.1.1.363). Catalysed by glucose-6-phosphate 1-dehydrogenase: zwf.
2) D-Glucono-1,5-lactone 6-phosphate => 6-Phospho-D-gluconate. D-Glucono-1,5-lactone 6-phosphate + H2O <=> 6-Phospho-D-gluconate (R02035, EC 3.1.1.31). Catalysed by 6-phosphogluconolactonase: pgl (RQP59_06900).
3) 6-Phospho-D-gluconate => D-Ribulose 5-phosphate. 6-Phospho-D-gluconate + NADP+ <=> D-Ribulose 5-phosphate + CO2 + NADPH + H+ (R01528, EC 1.1.1.44). Catalysed by 6-phosphogluconate dehydrogenase: gndA (RQP59_15535). Alternatively: 6-Phospho-D-gluconate + NAD+ <=> D-Ribulose 5-phosphate + CO2 + NADH + H+ (R10221, EC 1.1.1.343). Catalysed by 6-phosphogluconate dehydrogenase: gndA.

Glyoxylate cycle (module M00012, complete in this genome)
1) Acetyl-CoA + Oxaloacetate <=> Citrate. Reaction R00351 (RQP59_06675), as in step 1 of module M00009.
2) Citrate => cis-Aconitate. Reaction R01325 (acnB, acnA), as in step 2 of module M00009.
3) cis-Aconitate => Isocitrate. Reaction R01900 (acnB, acnA), as in step 2 of module M00009.
4) Isocitrate => Glyoxylate. Isocitrate <=> Succinate + Glyoxylate (R00479, EC 4.1.3.1). Catalysed by isocitrate/methylisocitrate lyase: aceA (RQP59_01190).
5) Acetyl-CoA + Glyoxylate <=> (S)-Malate. (S)-Malate + CoA <=> Acetyl-CoA + H2O + Glyoxylate (R00472, EC 2.3.3.9). Catalysed by malate synthase: aceB (RQP59_01185).
6) (S)-Malate <=> Oxaloacetate. Reaction R00342 (mdh), as in step 10 of module M00009.

Entner-Doudoroff pathway, glucose-6P => glyceraldehyde-3P + pyruvate (module M00008, complete in this genome)
1) beta-D-Glucose 6-phosphate => D-Glucono-1,5-lactone 6-phosphate. Reaction R02736 (zwf), as in step 1 of module M00006.
2) D-Glucono-1,5-lactone 6-phosphate => 6-Phospho-D-gluconate. Reaction R02035 (pgl), as in step 2 of module M00006.
3) 6-Phospho-D-gluconate => 2-Dehydro-3-deoxy-6-phospho-D-gluconate. 6-Phospho-D-gluconate <=> 2-Dehydro-3-deoxy-6-phospho-D-gluconate + H2O (R02036, EC 4.2.1.12). Catalysed by phosphogluconate dehydratase: edd (RQP59_14190).
4) 2-Dehydro-3-deoxy-6-phospho-D-gluconate <=> D-Glyceraldehyde 3-phosphate + Pyruvate (R05605, EC 4.1.2.14). Catalysed by 2-dehydro-3-deoxyphosphogluconate aldolase / (4S)-4-hydroxy-2-oxoglutarate aldolase: kdgA (RQP59_14185).

Glycine cleavage system (module M00621, complete in this genome)
1) Glycine + Lipoylprotein <=> [Protein]-S8-aminomethyldihydrolipoyllysine + CO2 (R03425, EC 1.4.4.2). Catalysed by glycine cleavage system P protein (glycine dehydrogenase): gcvP (RQP59_19350).
2) [Protein]-S8-aminomethyldihydrolipoyllysine + Tetrahydrofolate <=> Dihydrolipoylprotein + 5,10-Methylenetetrahydrofolate + Ammonia (R04125, EC 2.1.2.10). Catalysed by glycine cleavage system T protein (aminomethyltransferase): gcvT (RQP59_19360).
3) Dihydrolipoylprotein => Lipoylprotein. Dihydrolipoylprotein + NAD+ <=> Lipoylprotein + NADH + H+ (R03815, EC 1.8.1.4). Catalysed by dihydrolipoyl dehydrogenase: lpdA.
4) From the substrate of step 2: Glycine + Tetrahydrofolate => Ammonia + 5,10-Methylenetetrahydrofolate. Glycine + Tetrahydrofolate + NAD+ <=> 5,10-Methylenetetrahydrofolate + Ammonia + CO2 + NADH + H+ (R01221, EC 1.4.1.27). Catalysed by glycine cleavage system P protein (glycine dehydrogenase): gcvP; dihydrolipoyl dehydrogenase: lpdA; glycine cleavage system T protein (aminomethyltransferase): gcvT; glycine cleavage system H protein: gcvH (RQP59_19355).

Serine biosynthesis, glycerate-3P => serine (module M00020, complete in this genome)
1) 3-Phospho-D-glycerate => 3-Phosphonooxypyruvate. 3-Phospho-D-glycerate + NAD+ <=> 3-Phosphonooxypyruvate + NADH + H+ (R01513, EC 1.1.1.95). Catalysed by D-3-phosphoglycerate dehydrogenase / 2-oxoglutarate reductase: serA (RQP59_19400).
2) 3-Phosphonooxypyruvate => O-Phospho-L-serine. O-Phospho-L-serine + 2-Oxoglutarate <=> 3-Phosphonooxypyruvate + L-Glutamate (R04173, EC 2.6.1.52). Catalysed by phosphoserine aminotransferase: serC (RQP59_07810).
3) O-Phospho-L-serine => L-Serine. O-Phospho-L-serine + H2O <=> L-Serine + Orthophosphate (R00582, EC 3.1.3.3). Catalysed by phosphoserine phosphatase: serB (RQP59_03690).

Pentose phosphate pathway, non-oxidative phase, fructose-6P => ribose-5P (module M00007, complete in this genome)
1) D-Fructose 6-phosphate + D-Glyceraldehyde 3-phosphate <=> D-Erythrose 4-phosphate + D-Xylulose 5-phosphate. Reaction R01067.
2) D-Erythrose 4-phosphate + D-Fructose 6-phosphate <=> Sedoheptulose 7-phosphate + D-Glyceraldehyde 3-phosphate. Sedoheptulose 7-phosphate + D-Glyceraldehyde 3-phosphate <=> D-Erythrose 4-phosphate + D-Fructose 6-phosphate (R08575, EC 2.2.1.2). Catalysed by transaldolase: tal (RQP59_03800), tal (RQP59_17225).
3) Sedoheptulose 7-phosphate + D-Glyceraldehyde 3-phosphate <=> D-Ribose 5-phosphate + D-Xylulose 5-phosphate. Reaction R01641.
4) D-Xylulose 5-phosphate <=> D-Ribulose 5-phosphate. D-Ribulose 5-phosphate <=> D-Xylulose 5-phosphate (R01529, EC 5.1.3.1). Catalysed by ribulose-phosphate 3-epimerase: rpe (RQP59_21835).
5) D-Ribulose 5-phosphate <=> D-Ribose 5-phosphate. D-Ribose 5-phosphate <=> D-Ribulose 5-phosphate (R01056, EC 5.3.1.6). Catalysed by ribose 5-phosphate isomerase A: rpiA (RQP59_19405).

Pyruvate oxidation, pyruvate => acetyl-CoA (module M00307, complete in this genome)
1) Pyruvate + Thiamin diphosphate => 2-(alpha-Hydroxyethyl)thiamine diphosphate. Pyruvate + Thiamin diphosphate <=> 2-(alpha-Hydroxyethyl)thiamine diphosphate + CO2 (R00014, EC 1.2.4.1). Catalysed by pyruvate dehydrogenase E1 component: aceE (RQP59_04240).
2) 2-(alpha-Hydroxyethyl)thiamine diphosphate + Enzyme N6-(lipoyl)lysine <=> [Dihydrolipoyllysine-residue acetyltransferase] S-acetyldihydrolipoyllysine + Thiamin diphosphate (R03270, EC 1.2.4.1). Catalysed by pyruvate dehydrogenase E1 component: aceE.
3) [Dihydrolipoyllysine-residue acetyltransferase] S-acetyldihydrolipoyllysine => Acetyl-CoA + Enzyme N6-(dihydrolipoyl)lysine. Acetyl-CoA + Enzyme N6-(dihydrolipoyl)lysine <=> CoA + [Dihydrolipoyllysine-residue acetyltransferase] S-acetyldihydrolipoyllysine (R02569, EC 2.3.1.12). Catalysed by pyruvate dehydrogenase E2 component (dihydrolipoyllysine-residue acetyltransferase): aceF (RQP59_04245).
Alternative to steps 1-3: Pyruvate => Acetyl-CoA. Pyruvate + CoA + NAD+ <=> Acetyl-CoA + CO2 + NADH + H+ (R00209, EC 1.2.1.104). Catalysed by pyruvate dehydrogenase E1 component: aceE; dihydrolipoyl dehydrogenase: lpdA; pyruvate dehydrogenase E2 component (dihydrolipoyllysine-residue acetyltransferase): aceF. Alternatively: 2 Reduced ferredoxin + Acetyl-CoA + CO2 + 2 H+ <=> 2 Oxidized ferredoxin + Pyruvate + CoA (R01196, EC 1.2.7.1). Catalysed by pyruvate-ferredoxin/flavodoxin oxidoreductase: nifJ (RQP59_12150). Alternatively: Pyruvate + CoA + Oxidized flavodoxin <=> Acetyl-CoA + CO2 + Reduced flavodoxin (R10866, EC 1.2.8.1). Catalysed by pyruvate-ferredoxin/flavodoxin oxidoreductase: nifJ.
4) Enzyme N6-(dihydrolipoyl)lysine => Enzyme N6-(lipoyl)lysine. Reaction R07618 (lpdA), as in step 6 of module M00009.

Cysteine biosynthesis, serine => cysteine (module M00021, complete in this genome)
1) L-Serine => O-Acetyl-L-serine. L-Serine + Acetyl-CoA <=> O-Acetyl-L-serine + CoA (R00586, EC 2.3.1.30). Catalysed by serine O-acetyltransferase: cysE (RQP59_00700).
2) O-Acetyl-L-serine + Hydrogen sulfide => L-Cysteine. O-Acetyl-L-serine + Hydrogen sulfide <=> L-Cysteine + Acetate (R00897, EC 2.5.1.47). Catalysed by cysteine synthase: RQP59_05380.

Phosphate acetyltransferase-acetate kinase pathway, acetyl-CoA => acetate (module M00579, complete in this genome)
1) Acetyl-CoA <=> Acetyl phosphate. Acetyl-CoA + Orthophosphate <=> CoA + Acetyl phosphate (R00230, EC 2.3.1.8). Catalysed by phosphate acetyltransferase: pta (RQP59_16595).
2) Acetyl phosphate <=> Acetate. ATP + Acetate <=> ADP + Acetyl phosphate (R00315, EC 2.7.2.1). Catalysed by acetate kinase: ackA (RQP59_16590).

Reductive pentose phosphate cycle (Calvin cycle) (module M00165, partly present)
1) CO2 + D-Ribulose 1,5-bisphosphate => 3-Phospho-D-glycerate. Reaction R00024.
2) 3-Phospho-D-glycerate <=> 3-Phospho-D-glyceroyl phosphate. Reaction R01512 (pgk), as in step 7 of module M00001.
3) 3-Phospho-D-glyceroyl phosphate <=> D-Glyceraldehyde 3-phosphate. Reaction R01061 (gapA, gap), as in step 6 of module M00001.
4) D-Glyceraldehyde 3-phosphate <=> Glycerone phosphate. Reaction R01015 (tpiA), as in step 5 of module M00001.
5) D-Glyceraldehyde 3-phosphate + Glycerone phosphate <=> D-Fructose 1,6-bisphosphate. Reaction R01068 (fbaA, fbaB), as in step 4 of module M00001.
6) D-Fructose 1,6-bisphosphate => D-Fructose 6-phosphate. D-Fructose 1,6-bisphosphate + H2O <=> D-Fructose 6-phosphate + Orthophosphate (R00762, EC 3.1.3.11). Catalysed by fructose-1,6-bisphosphatase II: glpX (RQP59_23195); fructose-1,6-bisphosphatase I: fbp (RQP59_02720).
7) D-Fructose 6-phosphate + D-Glyceraldehyde 3-phosphate <=> D-Erythrose 4-phosphate + D-Xylulose 5-phosphate. Reaction R01067.
8) D-Erythrose 4-phosphate + Glycerone phosphate => Sedoheptulose 1,7-bisphosphate. Sedoheptulose 1,7-bisphosphate <=> Glycerone phosphate + D-Erythrose 4-phosphate (R01829, EC 4.1.2.13). Catalysed by fructose-bisphosphate aldolase, class II: fbaA; fructose-bisphosphate aldolase, class I: fbaB.
9) From the product of step 7: D-Erythrose 4-phosphate + D-Fructose 6-phosphate <=> Sedoheptulose 7-phosphate + D-Glyceraldehyde 3-phosphate. Reaction R08575 (tal), as in step 2 of module M00007.
10) From the product of step 8: Sedoheptulose 1,7-bisphosphate => Sedoheptulose 7-phosphate. Reaction R01845.
11) Sedoheptulose 7-phosphate + D-Glyceraldehyde 3-phosphate <=> D-Ribose 5-phosphate + D-Xylulose 5-phosphate. Reaction R01641.
12) D-Ribose 5-phosphate <=> D-Ribulose 5-phosphate. Reaction R01056 (rpiA), as in step 5 of module M00007.
13) From the product of step 11: D-Xylulose 5-phosphate <=> D-Ribulose 5-phosphate. Reaction R01529 (rpe), as in step 4 of module M00007.
14) D-Ribulose 5-phosphate => D-Ribulose 1,5-bisphosphate. Reaction R01523.

C4-dicarboxylic acid cycle, phosphoenolpyruvate carboxykinase type (module M00170, partly present)
1) Phosphoenolpyruvate => Oxaloacetate. Orthophosphate + Oxaloacetate <=> H2O + Phosphoenolpyruvate + CO2 (R00345, EC 4.1.1.31). Catalysed by phosphoenolpyruvate carboxylase: ppc (RQP59_23065).
2) Oxaloacetate <=> L-Aspartate. Reaction R00355.
3) L-Aspartate <=> Oxaloacetate. Reaction R00355.
4) Oxaloacetate => Phosphoenolpyruvate. ATP + Oxaloacetate <=> ADP + Phosphoenolpyruvate + CO2 (R00341, EC 4.1.1.49). Catalysed by phosphoenolpyruvate carboxykinase (ATP): pckA (RQP59_21915).

Further reactions
Acetyl-CoA => Malonyl-CoA. ATP + Acetyl-CoA + HCO3- <=> ADP + Orthophosphate + Malonyl-CoA (R00742, EC 6.4.1.2). Catalysed by acetyl-CoA carboxylase, biotin carboxylase subunit: accC (RQP59_21205); acetyl-CoA carboxylase carboxyl transferase subunit beta: accD (RQP59_16715); acetyl-CoA carboxylase biotin carboxyl carrier protein: accB (RQP59_21200).
3-Hydroxypropionyl-CoA => Propenoyl-CoA. 3-Hydroxypropionyl-CoA <=> Propenoyl-CoA + H2O (R03045, EC 4.2.1.17). Catalysed by 3-hydroxyacyl-CoA dehydrogenase / enoyl-CoA hydratase / 3-hydroxybutyryl-CoA epimerase: fadJ (RQP59_16800); 3-hydroxyacyl-CoA dehydrogenase / enoyl-CoA hydratase / 3-hydroxybutyryl-CoA epimerase / enoyl-CoA isomerase: fadB (RQP59_22605).
Crotonoyl-CoA <=> (S)-3-Hydroxybutanoyl-CoA. (S)-3-Hydroxybutanoyl-CoA <=> Crotonoyl-CoA + H2O (R03026, EC 4.2.1.17). Catalysed by 3-hydroxyacyl-CoA dehydrogenase / enoyl-CoA hydratase / 3-hydroxybutyryl-CoA epimerase: fadJ; 3-hydroxyacyl-CoA dehydrogenase / enoyl-CoA hydratase / 3-hydroxybutyryl-CoA epimerase / enoyl-CoA isomerase: fadB.
(S)-3-Hydroxybutanoyl-CoA <=> Acetoacetyl-CoA. (S)-3-Hydroxybutanoyl-CoA + NAD+ <=> Acetoacetyl-CoA + NADH + H+ (R01975, EC 1.1.1.35). Catalysed by 3-hydroxyacyl-CoA dehydrogenase / enoyl-CoA hydratase / 3-hydroxybutyryl-CoA epimerase: fadJ; 3-hydroxyacyl-CoA dehydrogenase / enoyl-CoA hydratase / 3-hydroxybutyryl-CoA epimerase / enoyl-CoA isomerase: fadB.
Acetoacetyl-CoA <=> Acetyl-CoA. 2 Acetyl-CoA <=> CoA + Acetoacetyl-CoA (R00238, EC 2.3.1.9). Catalysed by acetyl-CoA C-acetyltransferase: RQP59_19050.
Hydrogen peroxide => Oxygen. 2 Hydrogen peroxide <=> Oxygen + 2 H2O (R00009, EC 1.11.1.6). Catalysed by catalase: katE (RQP59_09385).
Glycine => L-Serine. 5,10-Methylenetetrahydrofolate + Glycine + H2O <=> Tetrahydrofolate + L-Serine (R00945, EC 2.1.2.1). Catalysed by glycine hydroxymethyltransferase: glyA (RQP59_17700).
Acetate => Acetyl-CoA. ATP + Acetate + CoA <=> AMP + Diphosphate + Acetyl-CoA (R00235, EC 6.2.1.1). Catalysed by acetyl-CoA synthetase: acs (RQP59_01975).
CO2 => Formate. CO2 + Hydrogen <=> Formate (R12754, EC 1.17.98.5). Catalysed by formate dehydrogenase (hydrogenase) / hydrogen-dependent carbon dioxide reductase: fdhF (RQP59_01995), fdhF (RQP59_09640).
10-Formyltetrahydrofolate => 5,10-Methenyltetrahydrofolate. 5,10-Methenyltetrahydrofolate + H2O <=> 10-Formyltetrahydrofolate + H+ (R01655, EC 3.5.4.9). Catalysed by methylenetetrahydrofolate dehydrogenase (NADP+) / methenyltetrahydrofolate cyclohydrolase: folD (RQP59_05730).
5,10-Methenyltetrahydrofolate => 5,10-Methylenetetrahydrofolate. 5,10-Methylenetetrahydrofolate + NADP+ <=> 5,10-Methenyltetrahydrofolate + NADPH (R01220, EC 1.5.1.5). Catalysed by methylenetetrahydrofolate dehydrogenase (NADP+) / methenyltetrahydrofolate cyclohydrolase: folD.
5,10-Methylenetetrahydrofolate => 5-Methyltetrahydrofolate. 5-Methyltetrahydrofolate + NAD+ <=> 5,10-Methylenetetrahydrofolate + NADH + H+ (R07168, EC 1.5.1.54). Catalysed by methylenetetrahydrofolate reductase (NADH): metF (RQP59_23120).
(S)-Malate <=> Pyruvate + CO2. (S)-Malate + NADP+ <=> Pyruvate + CO2 + NADPH + H+ (R00216, EC 1.1.1.40). Catalysed by malate dehydrogenase (oxaloacetate-decarboxylating)(NADP+): maeB (RQP59_17220).
D-Ribose 5-phosphate <=> 5-Phospho-alpha-D-ribose 1-diphosphate. ATP + D-Ribose 5-phosphate <=> AMP + 5-Phospho-alpha-D-ribose 1-diphosphate (R01049, EC 2.7.6.1). Catalysed by ribose-phosphate pyrophosphokinase: prs (RQP59_11395).
(Z)-But-2-ene-1,2,3-tricarboxylate <=> (2S,3R)-3-Hydroxybutane-1,2,3-tricarboxylate. (2S,3R)-3-Hydroxybutane-1,2,3-tricarboxylate <=> (Z)-But-2-ene-1,2,3-tricarboxylate + H2O (R04425, EC 4.2.1.99). Catalysed by aconitate hydratase 2 / 2-methylisocitrate dehydratase: acnB; aconitate hydratase A / 2-methylisocitrate dehydratase: acnA.
(S)-3-Hydroxybutanoyl-CoA <=> Acetoacetyl-CoA. (S)-3-Hydroxybutanoyl-CoA + NADP+ <=> Acetoacetyl-CoA + NADPH + H+ (R01976, EC 1.1.1.157). Catalysed by 3-hydroxybutyryl-CoA dehydrogenase: paaH (RQP59_13565).
2-Oxoglutarate => Succinyl-CoA. 2-Oxoglutarate + CoA + NAD+ <=> Succinyl-CoA + CO2 + NADH + H+ (R08549, EC 1.2.1.105). Catalysed by 2-oxoglutarate dehydrogenase E1 component: sucA; dihydrolipoyl dehydrogenase: lpdA; 2-oxoglutarate dehydrogenase E2 component (dihydrolipoamide succinyltransferase): odhB.
alpha-D-Glucose 6-phosphate <=> beta-D-Fructose 6-phosphate (R02740, EC 5.3.1.9). Catalysed by glucose-6-phosphate isomerase: pgi.
L-Serine => Ammonia + Pyruvate. L-Serine <=> Pyruvate + Ammonia (R00220, EC 4.3.1.19). Catalysed by threonine dehydratase: tdcB (RQP59_20585), ilvA (RQP59_22925).
Formate => CO2. Formate + NAD+ <=> H+ + CO2 + NADH (R00519, EC 1.17.1.9). Catalysed by formate dehydrogenase major subunit: fdnG (RQP59_23355); formate dehydrogenase iron-sulfur subunit: fdxH (RQP59_23360); formate dehydrogenase subunit gamma: fdoI (RQP59_23365).
D-Gluconic acid => 6-Phospho-D-gluconate. ATP + D-Gluconic acid <=> ADP + 6-Phospho-D-gluconate (R01737, EC 2.7.1.12). Catalysed by gluconokinase: gntK (RQP59_01470).
Formaldehyde => Formate. S-Formylglutathione + H2O <=> Formate + Glutathione (R00527, EC 3.1.2.12). Catalysed by S-formylglutathione hydrolase: fghA (RQP59_16105).

Modules complete in this genome
Serine biosynthesis, glycerate-3P => serine (M00020)
Cysteine biosynthesis, serine => cysteine (M00021)
Citrate cycle, first carbon oxidation, oxaloacetate => 2-oxoglutarate (M00010)
Citrate cycle, second carbon oxidation, 2-oxoglutarate => oxaloacetate (M00011)
Glyoxylate cycle (M00012)
Glycolysis, core module involving three-carbon compounds (M00002)
PRPP biosynthesis, ribose-5P => PRPP (M00005)
Pentose phosphate pathway, oxidative phase, glucose-6P => ribulose-5P (M00006)
Glycolysis (Embden-Meyerhof pathway), glucose => pyruvate (M00001)
Pentose phosphate pathway, non-oxidative phase, fructose-6P => ribose-5P (M00007)
Entner-Doudoroff pathway, glucose-6P => glyceraldehyde-3P + pyruvate (M00008)
Citrate cycle (TCA cycle, Krebs cycle) (M00009)
Glycine cleavage system (M00621)
Phosphate acetyltransferase-acetate kinase pathway, acetyl-CoA => acetate (M00579)
CAM (Crassulacean acid metabolism), dark (M00168)
Pyruvate oxidation, pyruvate => acetyl-CoA (M00307)
